A KEGG organism pathway
Organism: Vibrio sinaloensis (Prokaryotes > Bacteria > other Gammaproteobacteria > Vibrio)
Derived from the reference map by orthology, which does not show that the pathway is active here.
Only part of this genome's gene assignments is listed here. (part 2 of 3)

Reaction sequence 16 (genes listed for only part of it):
4. 4-(Cytidine 5'-diphospho)-2-C-methyl-D-erythritol <=> 2-Phospho-4-(cytidine 5'-diphospho)-2-C-methyl-D-erythritol. 4-(Cytidine 5'-diphospho)-2-C-methyl-D-erythritol + ATP <=> 2-Phospho-4-(cytidine 5'-diphospho)-2-C-methyl-D-erythritol + ADP (R05634, EC 2.7.1.148). Catalysed by 4-diphosphocytidyl-2-C-methyl-D-erythritol kinase: ispE (MTO69_03880).
5. 2-Phospho-4-(cytidine 5'-diphospho)-2-C-methyl-D-erythritol <=> 2-C-Methyl-D-erythritol 2,4-cyclodiphosphate. 2-Phospho-4-(cytidine 5'-diphospho)-2-C-methyl-D-erythritol <=> 2-C-Methyl-D-erythritol 2,4-cyclodiphosphate + CMP (R05637, EC 4.6.1.12). Catalysed by 2-C-methyl-D-erythritol 2,4-cyclodiphosphate synthase: ispF (MTO69_11545).
6. 2-C-Methyl-D-erythritol 2,4-cyclodiphosphate <=> 1-Hydroxy-2-methyl-2-butenyl 4-diphosphate. 2-C-Methyl-D-erythritol 2,4-cyclodiphosphate + 2 Reduced ferredoxin <=> 1-Hydroxy-2-methyl-2-butenyl 4-diphosphate + H2O + 2 Oxidized ferredoxin (R08689, EC 1.17.7.1). Catalysed by (E)-4-hydroxy-3-methylbut-2-enyl-diphosphate synthase: ispG (MTO69_10260). Alternatively: 1-Hydroxy-2-methyl-2-butenyl 4-diphosphate + H2O + Oxidized flavodoxin <=> 2-C-Methyl-D-erythritol 2,4-cyclodiphosphate + Reduced flavodoxin (R10859, EC 1.17.7.3). Catalysed by (E)-4-hydroxy-3-methylbut-2-enyl-diphosphate synthase: ispG.
7. 1-Hydroxy-2-methyl-2-butenyl 4-diphosphate <=> Isopentenyl diphosphate. 1-Hydroxy-2-methyl-2-butenyl 4-diphosphate + 2 Reduced ferredoxin + 2 H+ <=> Isopentenyl diphosphate + 2 Oxidized ferredoxin + H2O (R05884, EC 1.17.7.4). Catalysed by 4-hydroxy-3-methylbut-2-en-1-yl diphosphate reductase: ispH (MTO69_10990).
8. Isopentenyl diphosphate <=> Dimethylallyl diphosphate. Reaction R01123.

Reaction sequence 17:
1. Chorismate <=> 4-Hydroxybenzoate. Reaction R01302 (MTO69_12775), as in step 1 of reaction sequence 6.
2. 4-Hydroxybenzoate + all-trans-Polyprenyl diphosphate <=> 4-Hydroxy-3-polyprenylbenzoate. Reaction R05000 (ubiA), as in step 2 of reaction sequence 6.
3. 4-Hydroxy-3-polyprenylbenzoate <=> 2-Polyprenylphenol. Reaction R04985 (ubiD, MTO69_01590), as in step 3 of reaction sequence 6.
4. 2-Polyprenylphenol <=> 2-Polyprenyl-6-hydroxyphenol. 2-Polyprenylphenol + Prephenate + Acceptor <=> 2-Polyprenyl-6-hydroxyphenol + Phenylpyruvate + CO2 + Reduced acceptor (R13439, EC 1.97.1.15). Catalysed by 2-(all-trans-polyprenyl)phenol 6-hydroxylase (prephenate) UbiU: MTO69_02445; 2-(all-trans-polyprenyl)phenol 6-hydroxylase (prephenate) UbiV: MTO69_02440.
5. 2-Polyprenyl-6-hydroxyphenol <=> 2-Polyprenyl-6-methoxyphenol. Reaction R08769 (ubiG), as in step 5 of reaction sequence 6.
6. 2-Polyprenyl-6-methoxyphenol <=> 2-Methoxy-6-all-trans-polyprenyl-1,4-benzoquinol. 2-Polyprenyl-6-methoxyphenol + Prephenate + Acceptor <=> 2-Methoxy-6-all-trans-polyprenyl-1,4-benzoquinol + Phenylpyruvate + CO2 + Reduced acceptor (R13440, EC 1.97.1.15). Catalysed by 2-(all-trans-polyprenyl)phenol 6-hydroxylase (prephenate) UbiU: MTO69_02445; 2-(all-trans-polyprenyl)phenol 6-hydroxylase (prephenate) UbiV: MTO69_02440.
7. 2-Methoxy-6-all-trans-polyprenyl-1,4-benzoquinol <=> 5-Methoxy-2-methyl-3-(all-trans-polyprenyl)benzene-1,4-diol. Reaction R09737 (ubiE), as in step 7 of reaction sequence 6.
8. 5-Methoxy-2-methyl-3-(all-trans-polyprenyl)benzene-1,4-diol <=> 3-Demethylubiquinol. 5-Methoxy-2-methyl-3-(all-trans-polyprenyl)benzene-1,4-diol + Prephenate + Acceptor <=> 3-Demethylubiquinol + Phenylpyruvate + CO2 + Reduced acceptor (R13441, EC 1.97.1.15). Catalysed by 2-(all-trans-polyprenyl)phenol 6-hydroxylase (prephenate) UbiU: MTO69_02445; 2-(all-trans-polyprenyl)phenol 6-hydroxylase (prephenate) UbiV: MTO69_02440.
9. 3-Demethylubiquinol <=> Ubiquinol. Reaction R12657 (ubiG), as in step 9 of reaction sequence 6.

Reaction sequence 18 (genes listed for only part of it):
1. L-Aspartate <=> 4-Phospho-L-aspartate. Reaction R00480 (lysC, MTO69_01935, MTO69_08125, thrA, MTO69_12630), as in step 1 of reaction sequence 10.
2. 4-Phospho-L-aspartate <=> L-Aspartate 4-semialdehyde. Reaction R02291 (asd, MTO69_09325), as in step 2 of reaction sequence 10.
3. L-Aspartate 4-semialdehyde <=> (2S,4S)-4-Hydroxy-2,3,4,5-tetrahydrodipicolinate. L-Aspartate 4-semialdehyde + Pyruvate <=> (2S,4S)-4-Hydroxy-2,3,4,5-tetrahydrodipicolinate + H2O (R10147, EC 4.3.3.7). Catalysed by 4-hydroxy-tetrahydrodipicolinate synthase: dapA (MTO69_03985).
4. (2S,4S)-4-Hydroxy-2,3,4,5-tetrahydrodipicolinate <=> 2,3,4,5-Tetrahydrodipicolinate. 2,3,4,5-Tetrahydrodipicolinate + NAD+ + H2O <=> (2S,4S)-4-Hydroxy-2,3,4,5-tetrahydrodipicolinate + NADH + H+ (R04198, EC 1.17.1.8). Catalysed by 4-hydroxy-tetrahydrodipicolinate reductase: dapB (MTO69_02755). Alternatively: 2,3,4,5-Tetrahydrodipicolinate + NADP+ + H2O <=> (2S,4S)-4-Hydroxy-2,3,4,5-tetrahydrodipicolinate + NADPH + H+ (R04199, EC 1.17.1.8). Catalysed by 4-hydroxy-tetrahydrodipicolinate reductase: dapB.
5. 2,3,4,5-Tetrahydrodipicolinate <=> LL-2,6-Diaminoheptanedioate. Reaction R07613.
6. LL-2,6-Diaminoheptanedioate <=> meso-2,6-Diaminoheptanedioate (R02735, EC 5.1.1.7). Catalysed by diaminopimelate epimerase: dapF (MTO69_12930).
7. meso-2,6-Diaminoheptanedioate <=> L-Lysine. meso-2,6-Diaminoheptanedioate <=> L-Lysine + CO2 (R00451, EC 4.1.1.20). Catalysed by diaminopimelate decarboxylase: lysA (MTO69_12935).

Reaction sequence 19 (genes listed for only part of it):
1. L-Glutamyl-tRNA(Glu) <=> (S)-4-Amino-5-oxopentanoate. Reaction R04109 (hemA), as in step 2 of reaction sequence 1.
2. (S)-4-Amino-5-oxopentanoate <=> 5-Aminolevulinate. Reaction R02272 (hemL), as in step 3 of reaction sequence 1.
3. 5-Aminolevulinate <=> Porphobilinogen. Reaction R00036 (hemB), as in step 4 of reaction sequence 1.
4. Porphobilinogen <=> Hydroxymethylbilane. Reaction R00084 (hemC), as in step 5 of reaction sequence 1.
5. Hydroxymethylbilane <=> Uroporphyrinogen III. Reaction R03165 (MTO69_12960), as in step 6 of reaction sequence 1.
6. Uroporphyrinogen III <=> Precorrin 2. 2 S-Adenosyl-L-methionine + Uroporphyrinogen III <=> 2 S-Adenosyl-L-homocysteine + Precorrin 2 (R03194, EC 2.1.1.107). Catalysed by uroporphyrin-III C-methyltransferase: cobA (MTO69_06195), cobA (MTO69_12165), cobA (MTO69_14565); uroporphyrin-III C-methyltransferase: MTO69_12965.
7. Precorrin 2 <=> Sirohydrochlorin. Precorrin 2 + NAD+ <=> Sirohydrochlorin + NADH + H+ (R03947, EC 1.3.1.76). Catalysed by precorrin-2 dehydrogenase: MTO69_07130.
8. Sirohydrochlorin <=> Siroheme. Reaction R02864.

Reaction sequence 20:
1. L-Valine <=> 3-Methyl-2-oxobutanoic acid. Reaction R01214 (ilvE), as in step 5 of reaction sequence 2.
2. 3-Methyl-2-oxobutanoic acid <=> 2-Dehydropantoate. 5,10-Methylenetetrahydrofolate + 3-Methyl-2-oxobutanoic acid + H2O <=> Tetrahydrofolate + 2-Dehydropantoate (R01226, EC 2.1.2.11). Catalysed by 3-methyl-2-oxobutanoate hydroxymethyltransferase: panB (MTO69_11355).
3. 2-Dehydropantoate <=> (R)-Pantoate. (R)-Pantoate + NADP+ <=> 2-Dehydropantoate + NADPH + H+ (R02472, EC 1.1.1.169). Catalysed by 2-dehydropantoate 2-reductase: panE (MTO69_02890).
4. New starting compound: L-Aspartate <=> beta-Alanine. L-Aspartate <=> beta-Alanine + CO2 (R00489, EC 4.1.1.11). Catalysed by aspartate 1-decarboxylase: panP (MTO69_05215).
5. (R)-Pantoate + beta-Alanine <=> Pantothenate. ATP + (R)-Pantoate + beta-Alanine <=> AMP + Diphosphate + Pantothenate (R02473, EC 6.3.2.1). Catalysed by pantoate--beta-alanine ligase: panC (MTO69_11360).

Reaction sequence 21 (genes listed for only part of it):
1. Ammonia <=> L-Glutamine. ATP + L-Glutamate + Ammonia <=> ADP + Orthophosphate + L-Glutamine (R00253, EC 6.3.1.2). Catalysed by glutamine synthetase: glnA (MTO69_00300).
2. L-Glutamine <=> Carbamoyl phosphate. 2 ATP + L-Glutamine + HCO3- + H2O <=> 2 ADP + Orthophosphate + L-Glutamate + Carbamoyl phosphate (R00575, EC 6.3.5.5). Catalysed by carbamoyl-phosphate synthase large subunit: carB (MTO69_02765); carbamoyl-phosphate synthase small subunit: carA (MTO69_02760).
3. Carbamoyl phosphate <=> L-Citrulline. Carbamoyl phosphate + L-Ornithine <=> Orthophosphate + L-Citrulline (R01398, EC 2.1.3.3). Catalysed by ornithine carbamoyltransferase: argF (MTO69_01850), MTO69_12480.
4. L-Citrulline <=> N-(L-Arginino)succinate. ATP + L-Citrulline + L-Aspartate <=> AMP + Diphosphate + N-(L-Arginino)succinate (R01954, EC 6.3.4.5). Catalysed by argininosuccinate synthase: MTO69_00995.
5. N-(L-Arginino)succinate <=> L-Arginine. N-(L-Arginino)succinate <=> Fumarate + L-Arginine (R01086, EC 4.3.2.1). Catalysed by argininosuccinate lyase / amino-acid N-acetyltransferase: argH (MTO69_01000).
6. L-Arginine <=> CO2 + Ammonia. Reaction R13308.

Reaction sequence 22 (genes listed for only part of it):
1. D-Glucose 1-phosphate <=> ADP-glucose. ATP + D-Glucose 1-phosphate <=> Diphosphate + ADP-glucose (R00948, EC 2.7.7.27). Catalysed by glucose-1-phosphate adenylyltransferase: glgC (MTO69_08820), glgC (MTO69_14260).
2. ADP-glucose <=> Amylose. ADP-glucose + Amylose <=> ADP + Amylose (R02421, EC 2.4.1.21). Catalysed by starch synthase: glgA (MTO69_08815).
3. Amylose <=> Starch (R02110, EC 2.4.1.18). Catalysed by 1,4-alpha-glucan branching enzyme: glgB (MTO69_17170).
4. Starch <=> Maltodextrin. Starch + n H2O <=> (n+1) Maltodextrin (R11261, EC 3.2.1.68). Catalysed by isoamylase: glgX (MTO69_17440).
5. Maltodextrin <=> 1-alpha-D-[(1->4)-alpha-D-Glucosyl](n-1)-alpha-D-glucopyranoside. Reaction R01824.
6. 1-alpha-D-[(1->4)-alpha-D-Glucosyl](n-1)-alpha-D-glucopyranoside <=> alpha,alpha-Trehalose. Reaction R11256.

Reaction sequence 23 (genes listed for only part of it):
1. Dimethylallyl diphosphate + Isopentenyl diphosphate <=> Geranyl diphosphate. Dimethylallyl diphosphate + Isopentenyl diphosphate <=> Diphosphate + Geranyl diphosphate (R01658, EC 2.5.1.1). Catalysed by farnesyl diphosphate synthase: ispA (MTO69_09665).
2. Geranyl diphosphate + Isopentenyl diphosphate <=> trans,trans-Farnesyl diphosphate. Geranyl diphosphate + Isopentenyl diphosphate <=> Diphosphate + trans,trans-Farnesyl diphosphate (R02003, EC 2.5.1.10). Catalysed by farnesyl diphosphate synthase: ispA.
3. trans,trans-Farnesyl diphosphate + Isopentenyl diphosphate <=> Geranylgeranyl diphosphate. Reaction R02061.

Further reactions:
  3-Oxo-OPC8-CoA <=> OPC6-CoA. OPC6-CoA + Acetyl-CoA <=> CoA + 3-Oxo-OPC8-CoA (R07891, EC 2.3.1.16). Catalysed by acetyl-CoA acyltransferase: fadI (MTO69_09095), fadA (MTO69_13500).
  3-Oxo-OPC6-CoA <=> OPC4-CoA. OPC4-CoA + Acetyl-CoA <=> CoA + 3-Oxo-OPC6-CoA (R07895, EC 2.3.1.16). Catalysed by acetyl-CoA acyltransferase: fadI, fadA.
  3-Oxo-OPC4-CoA <=> (+)-7-Isojasmonic acid CoA. (+)-7-Isojasmonic acid CoA + Acetyl-CoA <=> CoA + 3-Oxo-OPC4-CoA (R07899, EC 2.3.1.16). Catalysed by acetyl-CoA acyltransferase: fadI, fadA.
  Acetyl-CoA <=> Acetoacetyl-CoA. 2 Acetyl-CoA <=> CoA + Acetoacetyl-CoA (R00238, EC 2.3.1.16, 2.3.1.9). Catalysed by acetyl-CoA C-acetyltransferase: MTO69_14410, MTO69_14630, MTO69_14735; acetyl-CoA acyltransferase: fadI, fadA.
  (S)-3-Hydroxy-3-methylglutaryl-CoA <=> (R)-Mevalonate. (R)-Mevalonate + CoA + 2 NADP+ <=> (S)-3-Hydroxy-3-methylglutaryl-CoA + 2 NADPH + 2 H+ (R02082, EC 1.1.1.34). Catalysed by hydroxymethylglutaryl-CoA reductase (NADPH): MTO69_13840.
  trans-Anhydromevalonate 5-phosphate <=> Isopentenyl phosphate. trans-Anhydromevalonate 5-phosphate <=> Isopentenyl phosphate + CO2 (R12895, EC 4.1.1.126). Catalysed by flavin prenyltransferase: MTO69_01590.
  2-Phosphoglycolate <=> Glycolate. 2-Phosphoglycolate + H2O <=> Glycolate + Orthophosphate (R01334, EC 3.1.3.18). Catalysed by phosphoglycolate phosphatase: MTO69_01075.
  Glyoxylate + L-Glutamate <=> 2-Oxoglutarate + Glycine. Glycine + 2-Oxoglutarate <=> Glyoxylate + L-Glutamate (R00372, EC 2.6.1.44). Catalysed by alanine-glyoxylate transaminase / serine-glyoxylate transaminase / serine-pyruvate transaminase: MTO69_01630.
  Glycine <=> L-Serine. 5,10-Methylenetetrahydrofolate + Glycine + H2O <=> Tetrahydrofolate + L-Serine (R00945, EC 2.1.2.1). Catalysed by glycine hydroxymethyltransferase: MTO69_03375, MTO69_17700.
  L-Serine + Glyoxylate <=> Hydroxypyruvate + Glycine (R00588, EC 2.6.1.45). Catalysed by alanine-glyoxylate transaminase / serine-glyoxylate transaminase / serine-pyruvate transaminase: MTO69_01630.
  Hydroxypyruvate <=> D-Glycerate. D-Glycerate + NAD+ <=> Hydroxypyruvate + NADH + H+ (R01388, EC 1.1.1.29). Catalysed by glycerate dehydrogenase: MTO69_01870.
  Glycine <=> Ammonia. Glycine + Tetrahydrofolate + NAD+ <=> 5,10-Methylenetetrahydrofolate + Ammonia + CO2 + NADH + H+ (R01221, EC 1.4.1.27). Catalysed by glycine cleavage system P protein (glycine dehydrogenase): gcvP (MTO69_17690); dihydrolipoyl dehydrogenase: lpdA (MTO69_11395); glycine cleavage system T protein (aminomethyltransferase): gcvT (MTO69_17710); glycine cleavage system H protein: gcvH (MTO69_17695).
  D-Fructose 6-phosphate <=> D-Mannose 6-phosphate. D-Mannose 6-phosphate <=> D-Fructose 6-phosphate (R00772, EC 5.3.1.8). Catalysed by mannose-6-phosphate isomerase: manA (MTO69_07570).
  D-Mannose 6-phosphate <=> D-Mannose 1-phosphate (R01818, EC 5.4.2.8). Catalysed by phosphomannomutase: MTO69_17495.
  Anthraniloyl-CoA <=> 2-Methylquinolin-4-ol. Anthraniloyl-CoA + 2 Malonyl-CoA <=> 2-Methylquinolin-4-ol + 3 CO2 + 3 CoA (R12049, EC 2.3.1.-). Catalysed by acyl carrier protein: MTO69_16480.
  Indoleglycerol phosphate <=> Indole. Indoleglycerol phosphate <=> Indole + D-Glyceraldehyde 3-phosphate (R02340, EC 4.2.1.20). Catalysed by tryptophan synthase alpha chain: trpA; tryptophan synthase beta chain: trpB.
  L-Methionine <=> S-Adenosyl-L-methionine. Orthophosphate + Diphosphate + S-Adenosyl-L-methionine <=> ATP + L-Methionine + H2O (R00177, EC 2.5.1.6). Catalysed by S-adenosylmethionine synthetase: metK (MTO69_11780).
  Prephenate <=> L-Arogenate. Oxaloacetate + L-Arogenate <=> L-Aspartate + Prephenate (R01731, EC 2.6.1.57). Catalysed by aromatic-amino-acid transaminase: MTO69_05590.
  L-Arogenate <=> L-Phenylalanine. L-Arogenate <=> L-Phenylalanine + H2O + CO2 (R00691, EC 4.2.1.51, 4.2.1.91). Catalysed by cyclohexadienyl dehydratase: MTO69_13505; chorismate mutase / prephenate dehydratase: pheA.
  L-Glutamate + L-Cysteine => gamma-L-Glutamyl-L-cysteine. ATP + L-Glutamate + L-Cysteine <=> ADP + Orthophosphate + gamma-L-Glutamyl-L-cysteine (R00894, EC 6.3.2.2). Catalysed by glutamate---cysteine ligase: gshA (MTO69_02005).
  trans,trans-Farnesyl diphosphate <=> di-trans,poly-cis-Undecaprenyl diphosphate. trans,trans-Farnesyl diphosphate + 8 Isopentenyl diphosphate <=> di-trans,poly-cis-Undecaprenyl diphosphate + 8 Diphosphate (R06447, EC 2.5.1.31). Catalysed by undecaprenyl diphosphate synthase: MTO69_03135.
  trans,trans-Farnesyl diphosphate <=> all-trans-Octaprenyl diphosphate. trans,trans-Farnesyl diphosphate + 5 Isopentenyl diphosphate <=> all-trans-Octaprenyl diphosphate + 5 Diphosphate (R09248, EC 2.5.1.90). Catalysed by octaprenyl-diphosphate synthase: ispB (MTO69_11685).
  Acyl-carrier protein + Malonyl-CoA <=> Malonyl-[acyl-carrier protein]. Malonyl-CoA + Acyl-carrier protein <=> CoA + Malonyl-[acyl-carrier protein] (R01626, EC 2.3.1.39). Catalysed by [acyl-carrier-protein] S-malonyltransferase: fabD (MTO69_04620).
  Acetyl-CoA <=> Malonyl-CoA. ATP + Acetyl-CoA + HCO3- <=> ADP + Orthophosphate + Malonyl-CoA (R00742, EC 6.4.1.2). Catalysed by acetyl-CoA carboxylase, biotin carboxylase subunit: accC (MTO69_00930); acetyl-CoA carboxylase carboxyl transferase subunit alpha: accA (MTO69_03195); acetyl-CoA carboxylase carboxyl transferase subunit beta: accD (MTO69_09310); acetyl-CoA carboxylase biotin carboxyl carrier protein: accB (MTO69_00935).
  Acetate <=> Acetyl-CoA. ATP + Acetate + CoA <=> AMP + Diphosphate + Acetyl-CoA (R00235, EC 6.2.1.1). Catalysed by acetyl-CoA synthetase: acs (MTO69_00945).
  Propanoyl-CoA + Acetyl-CoA <=> 2-Methylacetoacetyl-CoA. Propanoyl-CoA + Acetyl-CoA <=> CoA + 2-Methylacetoacetyl-CoA (R00927, EC 2.3.1.16). Catalysed by acetyl-CoA acyltransferase: fadI, fadA.
  cis-beta-D-Glucosyl-2-hydroxycinnamate <=> cis-2-Hydroxycinnamate. cis-beta-D-Glucosyl-2-hydroxycinnamate + H2O <=> cis-2-Hydroxycinnamate + D-Glucose (R04998, EC 3.2.1.21). Catalysed by beta-glucosidase: MTO69_15945.
  Acetaldehyde <=> Acetate. Acetaldehyde + NADP+ + H2O <=> Acetate + NADPH + H+ (R00711, EC 1.2.1.-). Catalysed by aldehyde dehydrogenase: MTO69_18600.
  Malonyl-CoA <=> Dodecanoyl-[acyl-carrier protein]. Malonyl-CoA + Acetyl-CoA <=> Dodecanoyl-[acyl-carrier protein] (R11671). Catalysed by 3-oxoacyl-[acyl-carrier protein] reductase: fabG (MTO69_04625), MTO69_14600, MTO69_14740, MTO69_16540; [acyl-carrier-protein] S-malonyltransferase: fabD.
  L-Aspartate <=> Oxaloacetate. L-Aspartate + 2-Oxoglutarate <=> Oxaloacetate + L-Glutamate (R00355, EC 2.6.1.1). Catalysed by aspartate aminotransferase: MTO69_13765.
  Oxaloacetate <=> Phosphoenolpyruvate. ATP + Oxaloacetate <=> ADP + Phosphoenolpyruvate + CO2 (R00341, EC 4.1.1.49). Catalysed by phosphoenolpyruvate carboxykinase (ATP): pckA (MTO69_00335).
  Pyruvate <=> Phosphoenolpyruvate. ATP + Pyruvate + H2O <=> AMP + Phosphoenolpyruvate + Orthophosphate (R00199, EC 2.7.9.2). Catalysed by pyruvate, water dikinase: ppsA (MTO69_15605).
  Pyruvate <=> Phosphoenolpyruvate. ATP + Pyruvate <=> ADP + Phosphoenolpyruvate (R00200, EC 2.7.1.40). Catalysed by pyruvate kinase: pyk (MTO69_04690), pykF (MTO69_11725).
  Pyruvate <=> Acetyl-CoA. Pyruvate + CoA + NAD+ <=> Acetyl-CoA + CO2 + NADH + H+ (R00209, EC 1.2.1.104). Catalysed by pyruvate dehydrogenase E1 component: aceE (MTO69_11405); dihydrolipoyl dehydrogenase: lpdA; pyruvate dehydrogenase E2 component (dihydrolipoyllysine-residue acetyltransferase): aceF (MTO69_11400).
  4-Coumarate <=> 4-Hydroxystyrene. 4-Coumarate <=> 4-Hydroxystyrene + CO2 (R02952, EC 4.1.1.102). Catalysed by flavin prenyltransferase: MTO69_01590.
  Sinapyl alcohol <=> Syringyl lignin (R03919, EC 1.11.1.21). Catalysed by catalase-peroxidase: katG (MTO69_05425).
  L-Tyrosine <=> 3-(4-Hydroxyphenyl)pyruvate. L-Tyrosine + 2-Oxoglutarate <=> 3-(4-Hydroxyphenyl)pyruvate + L-Glutamate (R00734, EC 2.6.1.1, 2.6.1.57, 2.6.1.9). Catalysed by aspartate aminotransferase: MTO69_13765; histidinol-phosphate aminotransferase: hisC; aromatic-amino-acid transaminase: MTO69_05590.
  Coniferyl alcohol <=> Guaiacyl lignin (R02596, EC 1.11.1.21). Catalysed by catalase-peroxidase: katG.
  4-Coumaryl alcohol <=> p-Hydroxyphenyl lignin (R04007, EC 1.11.1.21). Catalysed by catalase-peroxidase: katG.
  Dimethylallyl diphosphate <=> tRNA containing 6-isopentenyladenosine. Dimethylallyl diphosphate + tRNA adenine <=> Diphosphate + tRNA containing 6-isopentenyladenosine (R01122, EC 2.5.1.75). Catalysed by tRNA dimethylallyltransferase: miaA (MTO69_01375).
  Dimethylallyl diphosphate <=> 1-Hydroxy-2-methyl-2-butenyl 4-diphosphate. Dimethylallyl diphosphate + 2 Oxidized ferredoxin + H2O <=> 1-Hydroxy-2-methyl-2-butenyl 4-diphosphate + 2 Reduced ferredoxin + 2 H+ (R08210, EC 1.17.7.4). Catalysed by 4-hydroxy-3-methylbut-2-en-1-yl diphosphate reductase: ispH.
  Menaquinone <=> Menaquinol. Menaquinone + H+ + NADH <=> Menaquinol + NAD+ (R02964, EC 1.6.5.2). Catalysed by NAD(P)H dehydrogenase (quinone): wrbA (MTO69_03945).
  Phylloquinol <=> Phylloquinone. Phylloquinone + NADH + H+ <=> Phylloquinol + NAD+ (R03816, EC 1.6.5.2). Catalysed by NAD(P)H dehydrogenase (quinone): wrbA.
  L-Valine <=> 3-Methyl-2-oxobutanoic acid. L-Valine + Pyruvate <=> 3-Methyl-2-oxobutanoic acid + L-Alanine (R01215, EC 2.6.1.66). Catalysed by valine--pyruvate aminotransferase: MTO69_00040; alanine-synthesizing transaminase: MTO69_04775.
  L-Histidine <=> Histamine. L-Histidine <=> Histamine + CO2 (R01167, EC 4.1.1.22). Catalysed by histidine decarboxylase: MTO69_05815.
  2-Oxoglutarate <=> Succinyl-CoA. 2-Oxoglutarate + CoA + NAD+ <=> Succinyl-CoA + CO2 + NADH + H+ (R08549, EC 1.2.1.105). Catalysed by 2-oxoglutarate dehydrogenase E1 component: sucA (MTO69_09720); dihydrolipoyl dehydrogenase: lpdA; 2-oxoglutarate dehydrogenase E2 component (dihydrolipoamide succinyltransferase): odhB (MTO69_09715).
  L-Glutamate <=> 2-Oxoglutarate. 2 L-Glutamate + NADP+ <=> L-Glutamine + 2-Oxoglutarate + NADPH + H+ (R00114, EC 1.4.1.13). Catalysed by glutamate synthase (NADPH) large chain: gltB (MTO69_02515), gltB (MTO69_02525); glutamate synthase (NADPH) small chain: MTO69_02510, MTO69_02520.
  L-Glutamate <=> L-Glutamyl 5-phosphate. ATP + L-Glutamate <=> ADP + L-Glutamyl 5-phosphate (R00239, EC 2.7.2.11). Catalysed by glutamate 5-kinase: proB (MTO69_03050).
  L-Glutamate <=> N-Acetyl-L-glutamate. Acetyl-CoA + L-Glutamate <=> CoA + N-Acetyl-L-glutamate (R00259, EC 2.3.1.1). Catalysed by argininosuccinate lyase / amino-acid N-acetyltransferase: argH; amino-acid N-acetyltransferase: argA (MTO69_10295).
  N-Acetyl-L-glutamate <=> N-Acetyl-L-glutamate 5-phosphate. ATP + N-Acetyl-L-glutamate <=> ADP + N-Acetyl-L-glutamate 5-phosphate (R02649, EC 2.7.2.8). Catalysed by acetylglutamate kinase: argB (MTO69_00990).
  L-Glutamate + L-Aspartate 4-semialdehyde <=> 2-Oxoglutarate + L-2,4-Diaminobutanoate (R06977, EC 2.6.1.76). Catalysed by diaminobutyrate-2-oxoglutarate transaminase: MTO69_05980, ectB (MTO69_08135).
  Uroporphyrinogen I <=> Coproporphyrinogen I. Uroporphyrinogen I <=> Coproporphyrinogen I + 4 CO2 (R04972, EC 4.1.1.37). Catalysed by uroporphyrinogen decarboxylase: hemE.
  Heme <=> Heme O. Heme + H2O + trans,trans-Farnesyl diphosphate <=> Heme O + Diphosphate (R07411, EC 2.5.1.141). Catalysed by heme o synthase: cyoE (MTO69_17540).
  Heme O <=> Heme A. Heme O + H2O + 2 Acceptor <=> Heme A + 2 Reduced acceptor (R07412, EC 1.17.99.9). Catalysed by heme a synthase: MTO69_17535.
  Heme <=> Biliverdin-IX-delta. Heme + 3 Reduced acceptor + 3 Oxygen <=> Biliverdin-IX-delta + CO + Fe2+ + 3 Acceptor + 3 H2O (R11816, EC 1.14.99.58). Catalysed by heme oxygenase (biliverdin-IX-beta and delta-forming): hutZ (MTO69_15550).
  3-Phospho-D-glycerate <=> 3-Phospho-D-glyceroyl phosphate. ATP + 3-Phospho-D-glycerate <=> ADP + 3-Phospho-D-glyceroyl phosphate (R01512, EC 2.7.2.3). Catalysed by phosphoglycerate kinase: MTO69_11760.
  3-Phospho-D-glycerate <=> 3-Phosphonooxypyruvate. 3-Phospho-D-glycerate + NAD+ <=> 3-Phosphonooxypyruvate + NADH + H+ (R01513, EC 1.1.1.95). Catalysed by D-3-phosphoglycerate dehydrogenase / 2-oxoglutarate reductase: serA (MTO69_02150).
  L-Serine <=> Pyruvate. L-Serine <=> Pyruvate + Ammonia (R00220, EC 4.3.1.17, 4.3.1.19). Catalysed by L-serine dehydratase: MTO69_05635, MTO69_15065, MTO69_16590; threonine dehydratase: ilvA (MTO69_00085).
  L-Serine <=> O-Phospho-L-serine. O-Phospho-L-serine + H2O <=> L-Serine + Orthophosphate (R00582, EC 3.1.3.3). Catalysed by phosphoserine phosphatase: serB (MTO69_02865).
  O-Phospho-L-serine <=> 3-Phosphonooxypyruvate. O-Phospho-L-serine + 2-Oxoglutarate <=> 3-Phosphonooxypyruvate + L-Glutamate (R04173, EC 2.6.1.52). Catalysed by phosphoserine aminotransferase: serC (MTO69_05260).
  L-Cystathionine <=> L-Homocysteine. L-Cystathionine + H2O <=> L-Homocysteine + Ammonia + Pyruvate (R01286, EC 4.4.1.13). Catalysed by cysteine-S-conjugate beta-lyase: MTO69_08025.
  L-Homocysteine <=> L-Methionine. 5-Methyltetrahydrofolate + L-Homocysteine <=> Tetrahydrofolate + L-Methionine (R00946, EC 2.1.1.13). Catalysed by 5-methyltetrahydrofolate--homocysteine methyltransferase: metH (MTO69_12040).
  2-(2'-Methylthio)ethylmalic acid <=> 3-(2'-Methylthio)ethylmalic acid (R08620, EC 4.2.1.170). Catalysed by 3-isopropylmalate/(R)-2-methylmalate dehydratase large subunit: leuC.
  2-Oxo-5-methylthiopentanoic acid <=> Homomethionine. 2-Oxo-5-methylthiopentanoic acid + L-Amino acid <=> Homomethionine + 2-Oxo acid (R08622, EC 2.6.1.-). Catalysed by branched-chain amino acid aminotransferase: ilvE.
  L-Homocysteine <=> L-Methionine. 5-Methyltetrahydropteroyltri-L-glutamate + L-Homocysteine <=> Tetrahydropteroyltri-L-glutamate + L-Methionine (R04405, EC 2.1.1.14). Catalysed by 5-methyltetrahydropteroyltriglutamate--homocysteine methyltransferase: metE (MTO69_05300).
  D-Glycerate <=> 2-Phospho-D-glycerate. D-Glycerate + ATP <=> 2-Phospho-D-glycerate + ADP (R08572, EC 2.7.1.165). Catalysed by glycerate 2-kinase: MTO69_16420.
  2-Phospho-D-glycerate <=> Phosphoenolpyruvate. 2-Phospho-D-glycerate <=> Phosphoenolpyruvate + H2O (R00658, EC 4.2.1.11). Catalysed by enolase 1/2/3: eno (MTO69_02300).
  2-Phospho-D-glycerate <=> 3-Phospho-D-glycerate (R01518, EC 5.4.2.12). Catalysed by 2,3-bisphosphoglycerate-independent phosphoglycerate mutase: gpmM (MTO69_01270).
  Ammonia <=> Carbamoyl phosphate. ATP + Ammonia + HCO3- <=> ADP + Carbamoyl phosphate + H2O (R00150, EC 2.7.2.2). Catalysed by carbamate kinase: arcC (MTO69_12475).
  Ammonia <=> L-Glutamine. L-Glutamine + H2O <=> L-Glutamate + Ammonia (R00256, EC 3.5.1.2, 6.3.5.5). Catalysed by glutaminase: glsB (MTO69_11865); carbamoyl-phosphate synthase large subunit: carB; carbamoyl-phosphate synthase small subunit: carA.
  L-Proline <=> (S)-1-Pyrroline-5-carboxylate. L-Proline + NAD+ <=> (S)-1-Pyrroline-5-carboxylate + NADH + H+ (R01248, EC 1.5.1.2). Catalysed by pyrroline-5-carboxylate reductase: proC (MTO69_11830).
  L-Proline <=> (S)-1-Pyrroline-5-carboxylate. L-Proline + NADP+ <=> (S)-1-Pyrroline-5-carboxylate + NADPH + H+ (R01251, EC 1.5.1.2). Catalysed by pyrroline-5-carboxylate reductase: proC.
  L-Proline <=> (S)-1-Pyrroline-5-carboxylate. L-Proline + Quinone <=> (S)-1-Pyrroline-5-carboxylate + Hydroquinone (R01253, EC 1.5.5.2). Catalysed by RHH-type transcriptional regulator, proline utilization regulon repressor / proline dehydrogenase / delta 1-pyrroline-5-carboxylate dehydrogenase: putA (MTO69_15810).
  ATP + Glycerol <=> ADP + sn-Glycerol 3-phosphate (R00847, EC 2.7.1.30). Catalysed by glycerol kinase: glpK (MTO69_10540).

The pathway described above: Biosynthesis of secondary metabolites - Vibrio sinaloensis
KEGG pathway vsi01110
